One subsystem of Path2Models BMID000000141723, a genome-scale metabolic model of Neisseria gonorrhoeae (strain NCCP11945): 2 reactions and 2 genes.
The model assigns no subsystems; reactions are grouped by the KEGG pathway of their KEGG reaction, so a group may be only a fragment of its pathway. Arrows are two-way because the pipeline did not curate directions.

1. 2-Oxoadipate:lipoamde 2-oxidoreductase(decarboxylating and acceptor-succinylating), EC 1.2.4.2
   2 H(+) + 2-oxoadipate(2-) + Enzyme N6-(lipoyl)lysine ⇌ CO(2) + [Dihydrolipoyllysine-residue succinyltransferase] S-glutaryldihydrolipoyllysine  (intracellular)
   Genes: NGK_0882

2. Glutaryl-CoA:dihydrolipoamide S-succinyltransferase, EC 2.3.1.61
   dihydrolipoylprotein + glutaryl-CoA(5-) ⇌ CoA + [Dihydrolipoyllysine-residue succinyltransferase] S-glutaryldihydrolipoyllysine  (intracellular)
   Genes: NGK_0883

Subsystem: Lysine degradation